# Tyrosine metabolism - Bacillus anthracis HYU01
KEGG pathway banh00350
Organism: Bacillus anthracis HYU01 (Prokaryotes > Bacteria > Bacilli > Bacillus)
Derived from the reference map by orthology, which does not show that the pathway is active here.
Class: Metabolism > Amino acid metabolism

Reactions
- L-Tyrosine <=> 3-(4-Hydroxyphenyl)pyruvate. L-Tyrosine + 2-Oxoglutarate <=> 3-(4-Hydroxyphenyl)pyruvate + L-Glutamate (R00734, EC 2.6.1.1, 2.6.1.9). Catalysed by aspartate aminotransferase: HYU01_07935; histidinol-phosphate aminotransferase: HYU01_07800, HYU01_14635.
- 3-(4-Hydroxyphenyl)pyruvate => Homogentisate. 3-(4-Hydroxyphenyl)pyruvate + Oxygen <=> Homogentisate + CO2 (R02521, EC 1.13.11.27). Catalysed by 4-hydroxyphenylpyruvate dioxygenase: HYU01_01285.
- Homogentisate => 4-Maleylacetoacetate. Homogentisate + Oxygen <=> 4-Maleylacetoacetate (R02519, EC 1.13.11.5). Catalysed by homogentisate 1,2-dioxygenase: HYU01_01295.
- Tyramine => 4-Hydroxyphenylacetaldehyde. Tyramine + H2O + Oxygen <=> 4-Hydroxyphenylacetaldehyde + Ammonia + Hydrogen peroxide (R02382, EC 1.4.3.4). Catalysed by monoamine oxidase: HYU01_10105, HYU01_09650.
- Succinate semialdehyde => Succinate. Succinate semialdehyde + NAD+ + H2O <=> Succinate + NADH + H+ (R00713, EC 1.2.1.16). Catalysed by succinate-semialdehyde dehydrogenase / glutarate-semialdehyde dehydrogenase: gabD (HYU01_01765).
- Succinate semialdehyde => Succinate. Succinate semialdehyde + NADP+ + H2O <=> Succinate + NADPH + H+ (R00714, EC 1.2.1.16, 1.2.1.79). Catalysed by succinate-semialdehyde dehydrogenase / glutarate-semialdehyde dehydrogenase: gabD.
- Dopamine => 3,4-Dihydroxyphenylacetaldehyde. Dopamine + H2O + Oxygen <=> 3,4-Dihydroxyphenylacetaldehyde + Ammonia + Hydrogen peroxide (R04300, EC 1.4.3.4). Catalysed by monoamine oxidase: HYU01_10105, HYU01_09650.
- 3-Methoxytyramine => 3-Methoxy-4-hydroxyphenylacetaldehyde. 3-Methoxytyramine + H2O + Oxygen <=> 3-Methoxy-4-hydroxyphenylacetaldehyde + Hydrogen peroxide + Ammonia (R04890, EC 1.4.3.4). Catalysed by monoamine oxidase: HYU01_10105, HYU01_09650.
- L-Noradrenaline => 3,4-Dihydroxymandelaldehyde. L-Noradrenaline + H2O + Oxygen <=> 3,4-Dihydroxymandelaldehyde + Ammonia + Hydrogen peroxide (R02532, EC 1.4.3.4). Catalysed by monoamine oxidase: HYU01_10105, HYU01_09650.
- L-Normetanephrine => 3-Methoxy-4-hydroxyphenylglycolaldehyde. L-Normetanephrine + H2O + Oxygen <=> 3-Methoxy-4-hydroxyphenylglycolaldehyde + Ammonia + Hydrogen peroxide (R04893, EC 1.4.3.4). Catalysed by monoamine oxidase: HYU01_10105, HYU01_09650.
- L-Adrenaline => 3,4-Dihydroxymandelaldehyde. L-Adrenaline + H2O + Oxygen <=> 3,4-Dihydroxymandelaldehyde + Methylamine + Hydrogen peroxide (R02919, EC 1.4.3.4). Catalysed by monoamine oxidase: HYU01_10105, HYU01_09650.
- L-Metanephrine => 3-Methoxy-4-hydroxyphenylglycolaldehyde. L-Metanephrine + H2O + Oxygen <=> 3-Methoxy-4-hydroxyphenylglycolaldehyde + Hydrogen peroxide + Methylamine (R04894, EC 1.4.3.4). Catalysed by monoamine oxidase: HYU01_10105, HYU01_09650.
- 3,4-Dihydroxyphenylethyleneglycol <=> 3,4-Dihydroxymandelaldehyde. 3,4-Dihydroxyphenylethyleneglycol + NAD+ <=> 3,4-Dihydroxymandelaldehyde + NADH + H+ (R04880, EC 1.1.1.1). Catalysed by alcohol dehydrogenase: HYU01_12840, HYU01_17450, HYU01_11080; S-(hydroxymethyl)glutathione dehydrogenase / alcohol dehydrogenase: HYU01_15435; acetaldehyde dehydrogenase / alcohol dehydrogenase: HYU01_22430; alcohol dehydrogenase, propanol-preferring: adhP (HYU01_11305).
